One subsystem of Generated by homology with MetaCyc database (JunGeng/Microbiota-D3), a genome-scale metabolic model of Haemophilus haemolyticus: 8 reactions and 9 genes.

1. 4-hydroxy-tetrahydrodipicolinate synthase, EC 4.3.3.7
   L-aspartate 4-semialdehyde + pyruvate => (2S,4S)-4-hydroxy-2,3,4,5-tetrahydrodipicolinate + H+ + H2O  (system)
   Genes: WP_005644398.1
   Evidence: PMID 20503968
   KEGG R10147, R02292

2. 4-hydroxy-tetrahydrodipicolinate reductase, EC 1.17.1.8
   (2S,4S)-4-hydroxy-2,3,4,5-tetrahydrodipicolinate + NADH-P-OR-NOP + H+ => (S)-2,3,4,5-tetrahydrodipicolinate + NAD(P)+ + H2O  (system)
   Genes: WP_005644928.1
   Evidence: PMID 4378965
   Rhea 35333; KEGG R04199, R04198

3. tetrahydrodipicolinate succinylase, EC 2.3.1.117
   (S)-2,3,4,5-tetrahydrodipicolinate + succinyl-CoA + H2O => coenzyme A + N-succinyl-2-amino-6-ketopimelate  (system)
   Genes: WP_005644842.1
   Rhea 17325; KEGG R04365

4. N-succinyldiaminopimelate-aminotransferase;N-succinyldiaminopimelate aminotransferase, EC 2.6.1.17
   2-oxoglutarate + N-succinyl-L,L-2,6-diaminopimelate <=> L-glutamate + N-succinyl-2-amino-6-ketopimelate  (system)
   Genes: WP_005646289.1
   Rhea 11963; KEGG R04475

5. aspartate kinase;aspartokinase, EC 2.7.2.4
   ATP + L-aspartate => ADP + L-aspartyl-4-phosphate  (system)
   Genes: WP_005644773.1 or WP_005646216.1
   Rhea 23779; KEGG R00480

6. aspartate semialdehyde dehydrogenase;aspartate-beta-semialdehyde dehydrogenase;aspartate-semialdehyde dehydrogenase, EC 1.2.1.11
   L-aspartate 4-semialdehyde + NADP+ + phosphate <=> L-aspartyl-4-phosphate + NADPH + H+  (system)
   Genes: WP_005644082.1
   Rhea 24287; KEGG R02291

7. succinyl-diaminopimelate desuccinylase;N-succinyl-L,L-diaminopimelate desuccinylase, EC 3.5.1.18
   N-succinyl-L,L-2,6-diaminopimelate + H2O => L,L-diaminopimelate + succinate  (system)
   Genes: WP_005646395.1
   Rhea 22608; KEGG R02734

8. diaminopimelate epimerase, EC 5.1.1.7
   L,L-diaminopimelate <=> meso-diaminopimelate  (system)
   Genes: WP_005646156.1
   Rhea 15396; KEGG R02735

Genes: WP_005644398.1, WP_005646156.1, WP_005644928.1, WP_005644773.1, WP_005646216.1, WP_005644082.1, WP_005644842.1, WP_005646289.1, WP_005646395.1

Subsystem: L-lysine biosynthesis I